One subsystem of EMBL GEMs Hydrogenovibrio halophilus DSM 12350, a genome-scale metabolic model of Hydrogenovibrio halophilus DSM 12350: 23 reactions and 12 genes.
The model file names no subsystems; reactions are grouped by the subsystem or pathway that their identifiers have in BiGG, VMH, KEGG or MetaCyc, so a group may be only a fragment of its pathway.

- 2 Acetyl-CoA ⇌ Acetoacetyl-CoA + Coenzyme A in the cytosol. Acetyl-CoA C-acetyltransferase (EC 2.3.1.9), no gene assigned.
- Acetyl-CoA + ATP + Bicarbonate → ADP + H+ + Malonyl-CoA + Phosphate in the cytosol. Acetyl-CoA carboxylase (EC 6.4.1.2), encoded by WP_024851146.1 and WP_024851454.1 and WP_024851791.1 and WP_024851792.1.
- Acyl carrier protein + Malonyl-CoA ⇌ Coenzyme A + Malonyl-[acyl-carrier protein] in the cytosol. Malonyl-CoA-ACP transacylase (EC 2.3.1.86), encoded by WP_024851496.1 or (WP_024851494.1 and WP_024851496.1).
- Acetyl-ACP + H+ + Malonyl-[acyl-carrier protein] → Acyl carrier protein + Acetoacetyl-ACP + CO2 in the cytosol. Beta-ketoacyl-ACP synthase (EC 2.3.1.86), encoded by WP_024850530.1 or WP_024851493.1 or WP_024851497.1 or WP_024851943.1.
- Acyl carrier protein + Acetyl-CoA ⇌ Acetyl-ACP + Coenzyme A in the cytosol. Acetyl-CoA ACP transacylase (EC 2.3.1.86), encoded by WP_024850530.1 or WP_024851493.1 or WP_024851497.1 or WP_024851943.1 or (WP_024851494.1 and WP_024851497.1).
- Acetyl-CoA + H+ + Malonyl-[acyl-carrier protein] → Acetoacetyl-ACP + CO2 + Coenzyme A in the cytosol. Beta-ketoacyl-ACP synthase (2) (EC 2.3.1.180), encoded by WP_024850530.1 or WP_024851493.1 or WP_024851497.1.
- Dodecanoyl-ACP (n-C12:0ACP) + 2 H+ + Malonyl-[acyl-carrier protein] + Nicotinamide adenine dinucleotide phosphate - reduced → (R)-3-Hydroxytetradecanoyl-[acyl-carrier protein] + Acyl carrier protein + CO2 + Nicotinamide adenine dinucleotide phosphate in the cytosol. 3-hydroxy-myristoyl-ACP synthesis, encoded by (WP_024851493.1 and WP_024851495.1) or (WP_024851495.1 and WP_024851943.1).
- H+ + Malonyl-[acyl-carrier protein] → Acetyl-ACP + CO2 in the cytosol. Malonyl-ACP decarboxylase (EC 4.1.1.87), encoded by WP_024850530.1 or WP_024851493.1 or WP_024851497.1 or WP_024851943.1.
- Tetradecenoyl-CoA (n-C14:1CoA) ⇌ Trans-Tetradec-2-enoyl-CoA in the cytosol. 3-cis-2-trans-enoyl-CoA isomerase (EC 5.3.3.8), encoded by WP_096761363.1.
- (S)-3-Hydroxytetradecanoyl-CoA ⇌ H2O + Trans-Tetradec-2-enoyl-CoA in the cytosol. 3-hydroxyacyl-CoA dehydratase (3-hydroxytetradecanoyl-CoA) (EC 4.2.1.74), no gene assigned.
- Hexadecenoyl-CoA (n-C16:1CoA) ⇌ Trans-Hexadec-2-enoyl-CoA in the cytosol. 3-cis-2-trans-enoyl-CoA isomerase (EC 5.3.3.8), encoded by WP_096761363.1.
- Octadecenoyl-CoA (n-C18:1CoA) ⇌ Trans-Octadec-2-enoyl-CoA in the cytosol. 3-cis-2-trans-enoyl-CoA isomerase (EC 5.3.3.8), encoded by WP_096761363.1.
- (S)-3-Hydroxybutanoyl-CoA ⇌ Crotonoyl-CoA + H2O in the cytosol. 3-hydroxyacyl-CoA dehydratase (3-hydroxybutanoyl-CoA) (EC 4.2.1.55), no gene assigned.
- (S)-3-Hydroxybutanoyl-CoA + Nicotinamide adenine dinucleotide → Acetoacetyl-CoA + H+ + Nicotinamide adenine dinucleotide - reduced in the cytosol. 3-hydroxyacyl-CoA dehydrogenase (acetoacetyl-CoA) (EC 1.1.1.35), encoded by WP_096761363.1.
- (S)-3-Hydroxytetradecanoyl-CoA + Nicotinamide adenine dinucleotide → 3-Oxotetradecanoyl-CoA + H+ + Nicotinamide adenine dinucleotide - reduced in the cytosol. 3-hydroxyacyl-CoA dehydrogenase (3-oxotetradecanoyl-CoA) (EC 1.1.1.35), encoded by WP_096761363.1.
- 3-Oxooctanoyl-CoA + H+ + Nicotinamide adenine dinucleotide - reduced ⇌ (S)-3-Hydroxyoctanoyl-CoA + Nicotinamide adenine dinucleotide in the cytosol. 3-hydroxyacyl-CoA dehydrogenase (3-oxooctanoyl-CoA) (EC 1.1.1.35), no gene assigned.
- (S)-3-Hydroxyoctanoyl-CoA + Nicotinamide adenine dinucleotide → 3-Oxooctanoyl-CoA + H+ + Nicotinamide adenine dinucleotide - reduced in the cytosol. 3-hydroxyacyl-CoA dehydrogenase (3-oxooctanoyl-CoA) (EC 1.1.1.35), encoded by WP_096761363.1.
- 3-Oxododecanoyl-CoA + H+ + Nicotinamide adenine dinucleotide - reduced ⇌ (S)-3-Hydroxydodecanoyl-CoA + Nicotinamide adenine dinucleotide in the cytosol. 3-hydroxyacyl-CoA dehydrogenase (3-oxododecanoyl-CoA) (EC 1.1.1.35), no gene assigned.
- (S)-3-Hydroxydodecanoyl-CoA + Nicotinamide adenine dinucleotide → 3-Oxododecanoyl-CoA + H+ + Nicotinamide adenine dinucleotide - reduced in the cytosol. 3-hydroxyacyl-CoA dehydrogenase (3-oxododecanoyl-CoA) (EC 1.1.1.35), encoded by WP_096761363.1.
- 3-Oxohexadecanoyl-CoA + H+ + Nicotinamide adenine dinucleotide - reduced ⇌ (S)-3-Hydroxyhexadecanoyl-CoA + Nicotinamide adenine dinucleotide in the cytosol. 3-hydroxyacyl-CoA dehydrogenase (3-oxohexadecanoyl-CoA) (EC 1.1.1.35), no gene assigned.
- (S)-3-Hydroxyhexadecanoyl-CoA + Nicotinamide adenine dinucleotide → 3-Oxohexadecanoyl-CoA + H+ + Nicotinamide adenine dinucleotide - reduced in the cytosol. 3-hydroxyacyl-CoA dehydrogenase (3-oxohexadecanoyl-CoA) (EC 1.1.1.35), encoded by WP_096761363.1.
- 3-Oxooctadecanoyl-CoA + H+ + Nicotinamide adenine dinucleotide - reduced ⇌ (S)-3-Hydroxyoctadecanoyl-CoA + Nicotinamide adenine dinucleotide in the cytosol. 3-hydroxyacyl-CoA dehydrogenase (3-oxooctadecanoyl-CoA), peroxisomal (EC 1.1.1.35), no gene assigned.
- (S)-3-Hydroxyoctadecanoyl-CoA + Nicotinamide adenine dinucleotide → 3-Oxooctadecanoyl-CoA + H+ + Nicotinamide adenine dinucleotide - reduced in the cytosol. 3-hydroxyacyl-CoA dehydrogenase (3-oxooctadecanoyl-CoA) (EC 1.1.1.35), encoded by WP_096761363.1.

Subsystem: Membrane Lipid Metabolism